One subsystem of EMBL GEMs Selenomonas ruminantium subsp lactilytica TAM6421, a genome-scale metabolic model of Selenomonas ruminantium subsp lactilytica TAM6421: 17 reactions and 11 genes.
The model file names no subsystems; reactions are grouped by the subsystem or pathway that their identifiers have in BiGG, VMH, KEGG or MetaCyc, so a group may be only a fragment of its pathway.

1. Homoserine O trans acetylase, EC 2.3.1.31
   Acetyl-CoA + L-Homoserine <=> CoA + O Acetyl L homoserine  (cytosol)
   Genes: WP_014425659.1 or WP_041914264.1

2. O acetylhomoserine  thiol  lyase, EC 2.5.1.49
   Hydrogen sulfide + O Acetyl L homoserine => Acetate + H+ + L-Homocysteine  (cytosol)
   Genes: WP_014425882.1 or WP_041914264.1

3. Adenosylhomocysteinase, EC 3.3.1.1
   S-Adenosyl-L-homocysteine + H2O <=> Adenosine + L-Homocysteine  (cytosol)
   Genes: WP_014424334.1

4. Cystathionine beta synthase, EC 4.2.1.22
   L-Homocysteine + L-Serine => L-Cystathionine + H2O  (cytosol)
   Genes: WP_014425908.1

5. Cystathionine g lyase, EC 4.4.1.1
   L-Cystathionine + H2O => 2-Oxobutanoate + L-Cysteine + Ammonium  (cytosol)
   Genes: WP_014425909.1

6. Metb1, EC 2.5.1.48
   L-Cysteine + O Acetyl L homoserine => Acetate + L-Cystathionine + H+  (cytosol)
   Genes: WP_014425882.1

7. Cystathionine b-lyase, EC 4.4.1.8
   L-Cystathionine + H2O => L-Homocysteine + Ammonium + Pyruvate  (cytosol)
   Genes: WP_014425882.1

8. Methionine synthase, EC 2.1.1.13
   5-Methyltetrahydrofolate + L-Homocysteine => H+ + L-Methionine + 5,6,7,8-Tetrahydrofolate  (cytosol)
   Genes: WP_014425936.1 or WP_014425937.1 or WP_014431049.1

9. Methionine adenosyltransferase, EC 2.5.1.6
   ATP + H2O + L-Methionine => S-Adenosyl-L-methionine + Phosphate + Diphosphate  (cytosol)
   Genes: WP_041914679.1

10. Cytosine 5 methyltransferase, EC 2.1.1.37
   S-Adenosyl-L-methionine + Cytosine <=> S-Adenosyl-L-homocysteine + H+ + 5-Methylcytosine  (cytosol)

11. Methionine g lyase, EC 4.4.1.11
   H2O + L-Methionine => 2-Oxobutanoate + Ammonium + Methanethiol  (cytosol)
   Genes: WP_014425882.1

12. Methionine oxidation (spontaneous)
   Hydrogen peroxide + L-Methionine => H2O + L-Methionine Sulfoxide  (cytosol)
   Genes: none (spontaneous)

13. L-methionine-S-oxide reductase, EC 1.8.4.14
   L-Methionine Sulfoxide + Reduced thioredoxin => H2O + L-Methionine + Oxidized thioredoxin  (cytosol)
   Genes: WP_080585408.1

14. O-succinylhomoserine lyase (L-cysteine), EC 2.5.1.48
   L-Cysteine + O-Succinyl-L-homoserine => L-Cystathionine + H+ + Succinate  (cytosol)
   Genes: WP_014425882.1 or WP_041914264.1

15. Homoserine O-succinyltransferase, EC 2.3.1.46
   L-Homoserine + Succinyl-CoA => CoA + O-Succinyl-L-homoserine  (cytosol)
   Genes: WP_014425659.1

16. O-succinylhomoserine lyase (H2S), EC 2.5.1.48
   Hydrogen sulfide + O-Succinyl-L-homoserine => H+ + L-Homocysteine + Succinate  (cytosol)
   Genes: WP_014425882.1 or WP_041914264.1

17. O succinylhomoserine lyase  elimination   reversible, EC 4.2.99.9
   H2O + O-Succinyl-L-homoserine => 2-Oxobutanoate + H+ + Ammonium + Succinate  (cytosol)
   Genes: WP_014425882.1

Genes: WP_014424334.1, WP_014425882.1, WP_041914264.1, WP_014425909.1, WP_014425908.1, WP_014425659.1, WP_041914679.1, WP_014425936.1, WP_014425937.1, WP_014431049.1, WP_080585408.1

Subsystem: Methionine Metabolism